# Biosynthesis of secondary metabolites - Candidatus Endomicrobiellum trichonymphae Rs-D17 genomovar Ri2008 (part 2 of 2)
KEGG pathway rsd01110
Organism: Candidatus Endomicrobiellum trichonymphae Rs-D17 genomovar Ri2008 (Prokaryotes > Bacteria > Elusimicrobiota > Endomicrobiellum)
Genes are placed on KEGG's reference pathway by orthology. The organism may not use every step.
Only part of this genome's gene assignments is listed here.

## Further reactions
* Glycine <=> Ammonia. Glycine + Tetrahydrofolate + NAD+ <=> 5,10-Methylenetetrahydrofolate + Ammonia + CO2 + NADH + H+ (R01221, EC 1.4.1.27). Catalysed by glycine cleavage system P protein (glycine dehydrogenase) subunit 1: TGRD_708, TGRD_717; glycine cleavage system P protein (glycine dehydrogenase) subunit 2: TGRD_709, TGRD_718; dihydrolipoyl dehydrogenase: TGRD_413; glycine cleavage system T protein (aminomethyltransferase): TGRD_411, TGRD_415; glycine cleavage system H protein: TGRD_707.
* Anthraniloyl-CoA <=> 2-Methylquinolin-4-ol. Anthraniloyl-CoA + 2 Malonyl-CoA <=> 2-Methylquinolin-4-ol + 3 CO2 + 3 CoA (R12049, EC 2.3.1.-). Catalysed by acyl carrier protein: TGRD_591.
* Indoleglycerol phosphate <=> Indole. Indoleglycerol phosphate <=> Indole + D-Glyceraldehyde 3-phosphate (R02340, EC 4.2.1.20). Catalysed by tryptophan synthase alpha chain: TGRD_122; tryptophan synthase beta chain: TGRD_121.
* L-Methionine <=> S-Adenosyl-L-methionine. Orthophosphate + Diphosphate + S-Adenosyl-L-methionine <=> ATP + L-Methionine + H2O (R00177, EC 2.5.1.6). Catalysed by S-adenosylmethionine synthetase: TGRD_611, TGRD_621.
* Chorismate <=> Prephenate (R01715, EC 5.4.99.5). Catalysed by chorismate mutase / prephenate dehydratase: TGRD_536, TGRD_546, TGRD_666.
* Prephenate <=> Phenylpyruvate. Prephenate <=> Phenylpyruvate + H2O + CO2 (R01373, EC 4.2.1.51). Catalysed by chorismate mutase / prephenate dehydratase: TGRD_536, TGRD_546, TGRD_666.
* Phenylpyruvate <=> L-Phenylalanine. L-Phenylalanine + 2-Oxoglutarate <=> Phenylpyruvate + L-Glutamate (R00694, EC 2.6.1.1, 2.6.1.9). Catalysed by aspartate aminotransferase: TGRD_526, TGRD_536; histidinol-phosphate aminotransferase: TGRD_535, TGRD_545, TGRD_665.
* L-Arogenate <=> L-Phenylalanine. L-Arogenate <=> L-Phenylalanine + H2O + CO2 (R00691, EC 4.2.1.51). Catalysed by chorismate mutase / prephenate dehydratase: TGRD_536, TGRD_546, TGRD_666.
* trans,trans-Farnesyl diphosphate <=> di-trans,poly-cis-Undecaprenyl diphosphate. trans,trans-Farnesyl diphosphate + 8 Isopentenyl diphosphate <=> di-trans,poly-cis-Undecaprenyl diphosphate + 8 Diphosphate (R06447, EC 2.5.1.31). Catalysed by undecaprenyl diphosphate synthase: TGRD_407.
* S-Farnesyl protein <=> Protein C-terminal S-farnesyl-L-cysteine. S-Farnesyl protein + H2O <=> Protein C-terminal S-farnesyl-L-cysteine + Peptide (R09845, EC 3.4.24.84). Catalysed by STE24 endopeptidase: TGRD_342, TGRD_346.
* Acyl-carrier protein + Malonyl-CoA <=> Malonyl-[acyl-carrier protein]. Malonyl-CoA + Acyl-carrier protein <=> CoA + Malonyl-[acyl-carrier protein] (R01626, EC 2.3.1.39). Catalysed by [acyl-carrier-protein] S-malonyltransferase: TGRD_593, TGRD_603.
* Acetyl-CoA <=> Malonyl-CoA. ATP + Acetyl-CoA + HCO3- <=> ADP + Orthophosphate + Malonyl-CoA (R00742, EC 6.4.1.2). Catalysed by acetyl-CoA carboxylase, biotin carboxylase subunit: TGRD_186, TGRD_187; acetyl-CoA carboxylase carboxyl transferase subunit alpha: TGRD_285, TGRD_282; acetyl-CoA carboxylase carboxyl transferase subunit beta: TGRD_492, TGRD_486; acetyl-CoA carboxylase biotin carboxyl carrier protein: TGRD_168.
* Malonyl-CoA <=> Dodecanoyl-[acyl-carrier protein]. Malonyl-CoA + Acetyl-CoA <=> Dodecanoyl-[acyl-carrier protein] (R11671). Catalysed by 3-oxoacyl-[acyl-carrier protein] reductase: TGRD_556, TGRD_592, TGRD_602; [acyl-carrier-protein] S-malonyltransferase: TGRD_593, TGRD_603.
* L-Aspartate <=> Oxaloacetate. L-Aspartate + 2-Oxoglutarate <=> Oxaloacetate + L-Glutamate (R00355, EC 2.6.1.1). Catalysed by aspartate aminotransferase: TGRD_526, TGRD_536.
* Pyruvate <=> Phosphoenolpyruvate. ATP + Pyruvate <=> ADP + Phosphoenolpyruvate (R00200, EC 2.7.1.40). Catalysed by pyruvate kinase: TGRD_700.
* Pyruvate <=> Acetyl-CoA. Pyruvate + CoA + NAD+ <=> Acetyl-CoA + CO2 + NADH + H+ (R00209, EC 1.2.1.104). Catalysed by dihydrolipoyl dehydrogenase: TGRD_413.
* Pyruvate <=> Acetyl-CoA. 2 Reduced ferredoxin + Acetyl-CoA + CO2 + 2 H+ <=> 2 Oxidized ferredoxin + Pyruvate + CoA (R01196, EC 1.2.7.1, 1.2.7.11). Catalysed by pyruvate ferredoxin oxidoreductase alpha subunit: TGRD_278, TGRD_280; pyruvate ferredoxin oxidoreductase beta subunit: TGRD_279, TGRD_281; pyruvate ferredoxin oxidoreductase delta subunit: TGRD_279, TGRD_277; pyruvate ferredoxin oxidoreductase gamma subunit: TGRD_278, TGRD_276; 2-oxoglutarate/2-oxoacid ferredoxin oxidoreductase subunit alpha: TGRD_244, TGRD_246; 2-oxoglutarate/2-oxoacid ferredoxin oxidoreductase subunit beta: TGRD_243, TGRD_245.
* Oxaloacetate <=> Phosphoenolpyruvate. GTP + Oxaloacetate <=> GDP + Phosphoenolpyruvate + CO2 (R00431, EC 4.1.1.32). Catalysed by phosphoenolpyruvate carboxykinase (GTP): TGRD_331, TGRD_334.
* Oxaloacetate <=> Phosphoenolpyruvate. ITP + Oxaloacetate <=> IDP + Phosphoenolpyruvate + CO2 (R00726, EC 4.1.1.32). Catalysed by phosphoenolpyruvate carboxykinase (GTP): TGRD_331, TGRD_334.
* L-Tyrosine <=> 3-(4-Hydroxyphenyl)pyruvate. L-Tyrosine + 2-Oxoglutarate <=> 3-(4-Hydroxyphenyl)pyruvate + L-Glutamate (R00734, EC 2.6.1.1, 2.6.1.9). Catalysed by aspartate aminotransferase: TGRD_526, TGRD_536; histidinol-phosphate aminotransferase: TGRD_535, TGRD_545, TGRD_665.
* Dimethylallyl diphosphate <=> tRNA containing 6-isopentenyladenosine. Dimethylallyl diphosphate + tRNA adenine <=> Diphosphate + tRNA containing 6-isopentenyladenosine (R01122, EC 2.5.1.75). Catalysed by tRNA dimethylallyltransferase: TGRD_475.
* Dimethylallyl diphosphate <=> 1-Hydroxy-2-methyl-2-butenyl 4-diphosphate. Dimethylallyl diphosphate + 2 Oxidized ferredoxin + H2O <=> 1-Hydroxy-2-methyl-2-butenyl 4-diphosphate + 2 Reduced ferredoxin + 2 H+ (R08210, EC 1.17.7.4). Catalysed by 4-hydroxy-3-methylbut-2-en-1-yl diphosphate reductase: TGRD_661.
* 2-Oxoglutarate <=> Succinyl-CoA. 2 Reduced ferredoxin + Succinyl-CoA + CO2 + 2 H+ <=> 2 Oxidized ferredoxin + 2-Oxoglutarate + CoA (R01197, EC 1.2.7.11, 1.2.7.3). Catalysed by 2-oxoglutarate/2-oxoacid ferredoxin oxidoreductase subunit alpha: TGRD_244, TGRD_246; 2-oxoglutarate/2-oxoacid ferredoxin oxidoreductase subunit beta: TGRD_243, TGRD_245; 2-oxoglutarate ferredoxin oxidoreductase subunit delta: TGRD_245, TGRD_247; 2-oxoglutarate ferredoxin oxidoreductase subunit gamma: TGRD_351, TGRD_355.
* 2-Oxoglutarate <=> Succinyl-CoA. 2-Oxoglutarate + CoA + NAD+ <=> Succinyl-CoA + CO2 + NADH + H+ (R08549, EC 1.2.1.105). Catalysed by dihydrolipoyl dehydrogenase: TGRD_413.
* L-Glutamate <=> 2-Oxoglutarate. 2 L-Glutamate + NADP+ <=> L-Glutamine + 2-Oxoglutarate + NADPH + H+ (R00114, EC 1.4.1.13). Catalysed by glutamate synthase (NADPH) small chain: TGRD_306, TGRD_311.
* L-Glutamate <=> N-Acetyl-L-glutamate. Acetyl-CoA + L-Glutamate <=> CoA + N-Acetyl-L-glutamate (R00259, EC 2.3.1.1). Catalysed by amino-acid N-acetyltransferase: TGRD_350, TGRD_354; glutamate N-acetyltransferase / amino-acid N-acetyltransferase: TGRD_661, TGRD_671.
* N-Acetyl-L-glutamate <=> N-Acetyl-L-glutamate 5-phosphate. ATP + N-Acetyl-L-glutamate <=> ADP + N-Acetyl-L-glutamate 5-phosphate (R02649, EC 2.7.2.8). Catalysed by acetylglutamate kinase: TGRD_564.
* L-Homocysteine <=> L-Methionine. 5-Methyltetrahydrofolate + L-Homocysteine <=> Tetrahydrofolate + L-Methionine (R00946, EC 2.1.1.13). Catalysed by 5-methyltetrahydrofolate--homocysteine methyltransferase: TGRD_574, TGRD_584.
* 2-(2'-Methylthio)ethylmalic acid <=> 3-(2'-Methylthio)ethylmalic acid (R08620, EC 4.2.1.170). Catalysed by 3-isopropylmalate/(R)-2-methylmalate dehydratase large subunit: TGRD_451, TGRD_455.
* 2-Oxo-5-methylthiopentanoic acid <=> Homomethionine. 2-Oxo-5-methylthiopentanoic acid + L-Amino acid <=> Homomethionine + 2-Oxo acid (R08622, EC 2.6.1.-). Catalysed by branched-chain amino acid aminotransferase: TGRD_635, TGRD_646.
* 2-Phospho-D-glycerate <=> Phosphoenolpyruvate. 2-Phospho-D-glycerate <=> Phosphoenolpyruvate + H2O (R00658, EC 4.2.1.11). Catalysed by enolase 1/2/3: TGRD_616, TGRD_627.
* 2-Phospho-D-glycerate <=> 3-Phospho-D-glycerate (R01518, EC 5.4.2.11). Catalysed by 2,3-bisphosphoglycerate-dependent phosphoglycerate mutase: TGRD_336, TGRD_340.
* Ammonia <=> L-Glutamine. L-Glutamine + H2O <=> L-Glutamate + Ammonia (R00256, EC 3.5.1.2, 6.3.5.5). Catalysed by carbamoyl-phosphate synthase large subunit: TGRD_164, TGRD_165; carbamoyl-phosphate synthase small subunit: TGRD_162, TGRD_163; phosphoribosylformylglycinamidine synthase subunit PurQ / glutaminase: TGRD_743, TGRD_752.
* CDP-diacylglycerol <=> Phosphatidylserine. CDP-diacylglycerol + L-Serine <=> CMP + Phosphatidylserine (R01800, EC 2.7.8.8). Catalysed by CDP-diacylglycerol---serine O-phosphatidyltransferase: TGRD_329, TGRD_332.
* Phosphatidylserine <=> Phosphatidylethanolamine. Phosphatidylserine <=> Phosphatidylethanolamine + CO2 (R02055, EC 4.1.1.65). Catalysed by phosphatidylserine decarboxylase: TGRD_331, TGRD_328.
* Phosphatidate <=> CDP-diacylglycerol. CTP + Phosphatidate <=> Diphosphate + CDP-diacylglycerol (R01799, EC 2.7.7.41). Catalysed by phosphatidate cytidylyltransferase: TGRD_408.
* Phosphatidate <=> 1-Acyl-sn-glycerol 3-phosphate. Phosphatidate + CoA <=> 1-Acyl-sn-glycerol 3-phosphate + Acyl-CoA (R02241, EC 2.3.1.51). Catalysed by 1-acyl-sn-glycerol-3-phosphate acyltransferase: TGRD_662.
* ADP <=> ATP. ATP + NDP <=> ADP + Nucleoside triphosphate (R00331, EC 2.7.4.6). Catalysed by nucleoside-diphosphate kinase: TGRD_330, TGRD_333.
* N-Acetyl-L-glutamate 5-semialdehyde <=> N-Acetyl-L-glutamate 5-phosphate. N-Acetyl-L-glutamate 5-semialdehyde + Orthophosphate + NADP+ <=> N-Acetyl-L-glutamate 5-phosphate + NADPH + H+ (R03443, EC 1.2.1.38). Catalysed by N-acetyl-gamma-glutamyl-phosphate reductase: TGRD_662, TGRD_672.
* sn-Glycerol 3-phosphate <=> Glycerone phosphate. sn-Glycerol 3-phosphate + NAD+ <=> Glycerone phosphate + NADH + H+ (R00842, EC 1.1.1.94). Catalysed by glycerol-3-phosphate dehydrogenase (NAD(P)+): TGRD_140, TGRD_142.
* sn-Glycerol 3-phosphate <=> Glycerone phosphate. sn-Glycerol 3-phosphate + NADP+ <=> Glycerone phosphate + NADPH + H+ (R00844, EC 1.1.1.94). Catalysed by glycerol-3-phosphate dehydrogenase (NAD(P)+): TGRD_140, TGRD_142.
* sn-Glycerol 3-phosphate <=> 1-Acyl-sn-glycerol 3-phosphate. Acyl phosphate + sn-Glycerol 3-phosphate <=> 1-Acyl-sn-glycerol 3-phosphate + Orthophosphate (R12241, EC 2.3.1.275). Catalysed by acyl phosphate:glycerol-3-phosphate acyltransferase: TGRD_141, TGRD_143.
* D-Ribulose 5-phosphate <=> D-Xylulose 5-phosphate (R01529, EC 5.1.3.1). Catalysed by ribulose-phosphate 3-epimerase: TGRD_671, TGRD_682.
* D-Fructose 6-phosphate <=> D-Fructose 1,6-bisphosphate. ATP + D-Fructose 6-phosphate <=> ADP + D-Fructose 1,6-bisphosphate (R00756, EC 2.7.1.11). Catalysed by 6-phosphofructokinase 1: TGRD_303, TGRD_308.
* D-Fructose 1,6-bisphosphate <=> Glycerone phosphate + D-Glyceraldehyde 3-phosphate (R01068, EC 4.1.2.13). Catalysed by fructose-bisphosphate aldolase, class II: TGRD_286.
* D-Glyceraldehyde 3-phosphate <=> Glycerone phosphate (R01015, EC 5.3.1.1). Catalysed by triosephosphate isomerase (TIM): TGRD_307, TGRD_312.
* D-Glyceraldehyde 3-phosphate <=> 3-Phospho-D-glyceroyl phosphate. D-Glyceraldehyde 3-phosphate + Orthophosphate + NAD+ <=> 3-Phospho-D-glyceroyl phosphate + NADH + H+ (R01061, EC 1.2.1.12). Catalysed by glyceraldehyde 3-phosphate dehydrogenase (phosphorylating): TGRD_145, TGRD_147.
* D-Glyceraldehyde 3-phosphate + D-Fructose 6-phosphate <=> D-Erythrose 4-phosphate + D-Xylulose 5-phosphate. D-Fructose 6-phosphate + D-Glyceraldehyde 3-phosphate <=> D-Erythrose 4-phosphate + D-Xylulose 5-phosphate (R01067, EC 2.2.1.1). Catalysed by transketolase: TGRD_309, TGRD_310, TGRD_314, TGRD_315.
* D-Glyceraldehyde 3-phosphate + Sedoheptulose 7-phosphate <=> D-Xylulose 5-phosphate + D-Ribose 5-phosphate. Sedoheptulose 7-phosphate + D-Glyceraldehyde 3-phosphate <=> D-Ribose 5-phosphate + D-Xylulose 5-phosphate (R01641, EC 2.2.1.1). Catalysed by transketolase: TGRD_309, TGRD_310, TGRD_314, TGRD_315.
* D-Ribose 5-phosphate <=> 5-Phospho-alpha-D-ribose 1-diphosphate. ATP + D-Ribose 5-phosphate <=> AMP + 5-Phospho-alpha-D-ribose 1-diphosphate (R01049, EC 2.7.6.1). Catalysed by ribose-phosphate pyrophosphokinase: TGRD_700, TGRD_710.
* D-Ribose 5-phosphate <=> D-Ribulose 5-phosphate (R01056, EC 5.3.1.6). Catalysed by ribose 5-phosphate isomerase B: TGRD_308, TGRD_313.
* D-Fructose 6-phosphate <=> D-Fructose 1,6-bisphosphate. Diphosphate + D-Fructose 6-phosphate <=> Orthophosphate + D-Fructose 1,6-bisphosphate (R00764, EC 2.7.1.90). Catalysed by diphosphate-dependent phosphofructokinase: TGRD_560, TGRD_570.
* 2-Oxoadipate <=> Glutaryl-CoA. 2-Oxoadipate + CoA + NAD+ <=> Glutaryl-CoA + CO2 + NADH + H+ (R01933, EC 1.2.1.-). Catalysed by dihydrolipoyl dehydrogenase: TGRD_413.
* Indole <=> L-Tryptophan. L-Serine + Indole <=> L-Tryptophan + H2O (R00674, EC 4.2.1.20). Catalysed by tryptophan synthase alpha chain: TGRD_122; tryptophan synthase beta chain: TGRD_121.
* L-Arginine <=> Agmatine. L-Arginine <=> Agmatine + CO2 (R00566, EC 4.1.1.19). Catalysed by arginine decarboxylase: TGRD_502, TGRD_512.
* Prephenate <=> 3-(4-Hydroxyphenyl)pyruvate. Prephenate + NAD+ <=> 3-(4-Hydroxyphenyl)pyruvate + CO2 + NADH + H+ (R01728, EC 1.3.1.12). Catalysed by prephenate dehydrogenase: TGRD_543.
* (S)-Malate <=> Fumarate. (S)-Malate <=> Fumarate + H2O (R01082, EC 4.2.1.2). Catalysed by fumarate hydratase subunit alpha: TGRD_285, TGRD_288; fumarate hydratase subunit beta: TGRD_286, TGRD_289.
* alpha-D-Glucose 6-phosphate <=> beta-D-Glucose 6-phosphate (R02739, EC 5.3.1.9). Catalysed by glucose-6-phosphate isomerase: TGRD_414, TGRD_418.
* alpha-D-Glucose 6-phosphate <=> beta-D-Fructose 6-phosphate (R02740, EC 5.3.1.9). Catalysed by glucose-6-phosphate isomerase: TGRD_414, TGRD_418.
* alpha-D-Glucose 6-phosphate <=> D-Fructose 6-phosphate (R13199, EC 5.3.1.9). Catalysed by glucose-6-phosphate isomerase: TGRD_414, TGRD_418.
* D-Glucose 6-phosphate <=> D-Fructose 6-phosphate (R00771, EC 5.3.1.9). Catalysed by glucose-6-phosphate isomerase: TGRD_414, TGRD_418.
* 1D-myo-Inositol 3-phosphate <=> myo-Inositol. 1D-myo-Inositol 3-phosphate + H2O <=> myo-Inositol + Orthophosphate (R01187, EC 3.1.3.25). Catalysed by myo-inositol-1(or 4)-monophosphatase: TGRD_658, TGRD_668.
* Aminofructose 6-phosphate <=> Iminoerythrose 4-phosphate. Aminofructose 6-phosphate + D-Ribose 5-phosphate <=> Iminoerythrose 4-phosphate + Sedoheptulose 7-phosphate (R06590, EC 2.2.1.1). Catalysed by transketolase: TGRD_309, TGRD_310, TGRD_314, TGRD_315.
* AMP <=> ADP. ATP + AMP <=> 2 ADP (R00127, EC 2.7.4.3). Catalysed by adenylate kinase: TGRD_102.
* IMP <=> 1-(5'-Phosphoribosyl)-5-formamido-4-imidazolecarboxamide. IMP + H2O <=> 1-(5'-Phosphoribosyl)-5-formamido-4-imidazolecarboxamide (R01127, EC 3.5.4.10). Catalysed by phosphoribosylaminoimidazolecarboxamide formyltransferase / IMP cyclohydrolase: TGRD_421, TGRD_425.
* IMP <=> Xanthosine 5'-phosphate. IMP + NAD+ + H2O <=> Xanthosine 5'-phosphate + NADH + H+ (R01130, EC 1.1.1.205). Catalysed by IMP dehydrogenase: TGRD_677, TGRD_688.
* Xanthosine 5'-phosphate <=> Xanthosine. Xanthosine 5'-phosphate + H2O <=> Xanthosine + Orthophosphate (R02719, EC 3.1.3.5). Catalysed by 5'/3'-nucleotidase: TGRD_380, TGRD_384.
* Xanthosine <=> Xanthine. Xanthosine + Orthophosphate <=> Xanthine + alpha-D-Ribose 1-phosphate (R02297, EC 2.4.2.1). Catalysed by purine-nucleoside phosphorylase: TGRD_316.
* Ethanol <=> Acetaldehyde. Ethanol + NAD+ <=> Acetaldehyde + NADH + H+ (R00754, EC 1.1.1.1). Catalysed by acetaldehyde dehydrogenase / alcohol dehydrogenase: TGRD_595, TGRD_585.
* 5-Phosphoribosylamine <=> 5-Phospho-alpha-D-ribose 1-diphosphate. 5-Phosphoribosylamine + Diphosphate + L-Glutamate <=> L-Glutamine + 5-Phospho-alpha-D-ribose 1-diphosphate + H2O (R01072, EC 2.4.2.14). Catalysed by amidophosphoribosyltransferase: TGRD_256, TGRD_257.
* L-Leucine <=> 4-Methyl-2-oxopentanoate. L-Leucine + 2-Oxoglutarate <=> 4-Methyl-2-oxopentanoate + L-Glutamate (R01090, EC 2.6.1.42). Catalysed by branched-chain amino acid aminotransferase: TGRD_635, TGRD_646.
* Apo-[acyl-carrier protein] <=> Acyl-carrier protein. CoA + Apo-[acyl-carrier protein] <=> Adenosine 3',5'-bisphosphate + Acyl-carrier protein (R01625, EC 2.7.8.7). Catalysed by holo-[acyl-carrier protein] synthase: TGRD_212, TGRD_213.
* N-Acetylornithine <=> N-Acetyl-L-glutamate 5-semialdehyde. N-Acetylornithine + 2-Oxoglutarate <=> N-Acetyl-L-glutamate 5-semialdehyde + L-Glutamate (R02283, EC 2.6.1.11). Catalysed by acetylornithine/N-succinyldiaminopimelate aminotransferase: TGRD_553, TGRD_563.
* 5-Phosphoribosylamine <=> 5'-Phosphoribosylglycinamide. ATP + 5-Phosphoribosylamine + Glycine <=> ADP + Orthophosphate + 5'-Phosphoribosylglycinamide (R04144, EC 6.3.4.13). Catalysed by phosphoribosylamine---glycine ligase: TGRD_742, TGRD_751.
* 5'-Phosphoribosylglycinamide <=> 5'-Phosphoribosyl-N-formylglycinamide. 10-Formyltetrahydrofolate + 5'-Phosphoribosylglycinamide <=> Tetrahydrofolate + 5'-Phosphoribosyl-N-formylglycinamide (R04325, EC 2.1.2.2). Catalysed by phosphoribosylglycinamide formyltransferase 1: TGRD_729, TGRD_737.
* 5'-Phosphoribosyl-N-formylglycinamide <=> 2-(Formamido)-N1-(5'-phosphoribosyl)acetamidine. ATP + 5'-Phosphoribosyl-N-formylglycinamide + L-Glutamine + H2O <=> ADP + Orthophosphate + 2-(Formamido)-N1-(5'-phosphoribosyl)acetamidine + L-Glutamate (R04463, EC 6.3.5.3). Catalysed by phosphoribosylformylglycinamidine synthase subunit PurS: TGRD_754; phosphoribosylformylglycinamidine synthase subunit PurQ / glutaminase: TGRD_743, TGRD_752; phosphoribosylformylglycinamidine synthase subunit PurL: TGRD_753.
* 2-(Formamido)-N1-(5'-phosphoribosyl)acetamidine <=> Aminoimidazole ribotide. ATP + 2-(Formamido)-N1-(5'-phosphoribosyl)acetamidine <=> ADP + Orthophosphate + Aminoimidazole ribotide (R04208, EC 6.3.3.1). Catalysed by phosphoribosylformylglycinamidine cyclo-ligase: TGRD_739.
* 5-Carboxyamino-1-(5-phospho-D-ribosyl)imidazole <=> 1-(5-Phospho-D-ribosyl)-5-amino-4-imidazolecarboxylate (R07405, EC 5.4.99.18). Catalysed by 5-(carboxyamino)imidazole ribonucleotide mutase: TGRD_741, TGRD_750.
* 1-(5-Phospho-D-ribosyl)-5-amino-4-imidazolecarboxylate <=> 1-(5'-Phosphoribosyl)-5-amino-4-(N-succinocarboxamide)-imidazole. ATP + 1-(5-Phospho-D-ribosyl)-5-amino-4-imidazolecarboxylate + L-Aspartate <=> ADP + Orthophosphate + 1-(5'-Phosphoribosyl)-5-amino-4-(N-succinocarboxamide)-imidazole (R04591, EC 6.3.2.6). Catalysed by phosphoribosylaminoimidazole-succinocarboxamide synthase: TGRD_746, TGRD_755.
* 1-(5'-Phosphoribosyl)-5-amino-4-(N-succinocarboxamide)-imidazole <=> 1-(5'-Phosphoribosyl)-5-amino-4-imidazolecarboxamide. 1-(5'-Phosphoribosyl)-5-amino-4-(N-succinocarboxamide)-imidazole <=> Fumarate + 1-(5'-Phosphoribosyl)-5-amino-4-imidazolecarboxamide (R04559, EC 4.3.2.2). Catalysed by adenylosuccinate lyase: TGRD_728, TGRD_736.
* 1-(5'-Phosphoribosyl)-5-amino-4-imidazolecarboxamide <=> 1-(5'-Phosphoribosyl)-5-formamido-4-imidazolecarboxamide. 10-Formyltetrahydrofolate + 1-(5'-Phosphoribosyl)-5-amino-4-imidazolecarboxamide <=> Tetrahydrofolate + 1-(5'-Phosphoribosyl)-5-formamido-4-imidazolecarboxamide (R04560, EC 2.1.2.3). Catalysed by phosphoribosylaminoimidazolecarboxamide formyltransferase / IMP cyclohydrolase: TGRD_421, TGRD_425.
* Enzyme N6-(dihydrolipoyl)lysine + NAD+ <=> Enzyme N6-(lipoyl)lysine + NADH + H+ (R07618, EC 1.8.1.4). Catalysed by dihydrolipoyl dehydrogenase: TGRD_413.

## Other genes on the map
* TGRD_605: fatty acid/phospholipid synthesis protein PlsX [K03621; EC 2.3.1.274]

## Modules complete in this genome
* Lysine biosynthesis, DAP aminotransferase pathway, aspartate => lysine (M00527)
* Valine/isoleucine biosynthesis, pyruvate => valine / 2-oxobutanoate => isoleucine (M00019)
* Shikimate pathway, phosphoenolpyruvate + erythrose-4P => chorismate (M00022)
* Tryptophan biosynthesis, chorismate => tryptophan (M00023)
* Threonine biosynthesis, aspartate => homoserine => threonine (M00018)
* Leucine biosynthesis, 2-oxoisovalerate => 2-oxoisocaproate (M00432)
